374930.9 (emmamglass/PATHGENN): Biotin metabolism
Organism: Haemophilus influenzae PittEE
7 reactions and 9 genes.
The model file names no subsystems; reactions are grouped by the subsystem or pathway that their identifiers have in BiGG, VMH, KEGG or MetaCyc, so a group may be only a fragment of its pathway.
The model names genes by KEGG entries, such as hip:CGSHiEE_01975. These are probably homologs, not this organism's own genes.

1. Biotin:CoA ligase (AMP-forming) (rxn00792_c), EC 6.2.1.11, 6.3.4.10, 6.3.4.11
   BIOT + ATP => Biotinyl-5-AMP + PPi  (cytosol)
   Genes: hip:CGSHiEE_01975

2. Biotinyl-5'-AMP:apo-[carboxylase] ligase (AMP-forming) (rxn06864_c), EC 6.3.4.10, 6.3.4.11, 6.3.4.15
   Apo-[carboxylase] + Biotinyl-5-AMP <=> AMP + 2 H+ + Holo-[carboxylase]  (cytosol)
   Genes: hip:CGSHiEE_01975

3. S-Adenosyl-L-Methionine:Malonyl-Coa O-Methyltransferase (rxn16385_c), EC 2.1.1.197
   S-Adenosyl-L-methionine + Malonyl-CoA <=> Malonyl-CoA methyl ester + S-Adenosyl-homocysteine  (cytosol)
   Genes: xtn:FD63_09970 or hip:CGSHiEE_05335

4. Pimelyl-[Acyl-Carrier Protein] Methyl Ester Hydrolase (rxn16573_c), EC 3.1.1.85
   O-[S-(6-methoxycarbonylhexanoyl)pantetheine-4'-phosphoryl]-L-serine(1-) residue + H2O <=> 7-Hydroxy-7-oxoheptanoyl-[acyl-carrier protein] + Methanol  (cytosol)
   Genes: hip:CGSHiEE_05340

5. 6-Carboxyhexanoyl-Coa:L-Alanine C-Carboxyhexanoyltransferase (Decarboxylating) (rxn02297_c), EC 2.3.1.47
   Pimeloyl-CoA + L-Alanine + H+ <=> 8-Amino-7-oxononanoate + CoA + CO2  (cytosol)
   Genes: hip:CGSHiEE_05345

6. 7,8-diaminonanoate transaminase (rxn27779_c), EC 2.6.1.62
   8-Amino-7-oxononanoate + S-Adenosyl-L-methionine <=> S-Adenosyl-4-methylthio-2-oxobutanoate + 7-8-Diaminononanoate  (cytosol)
   Genes: hip:CGSHiEE_05350

7. 7,8-Diaminononanoate:carbon-dioxide cyclo-ligase (rxn27785_c), EC 6.3.3.3
   CO2 + 7-8-Diaminononanoate + ATP => Phosphate + Dethiobiotin + ADP + 3 H+  (cytosol)
   Genes: hit:NTHI1685 or hip:CGSHiEE_05330 or sgl:SG1466

Genes: hit:NTHI1685, hip:CGSHiEE_05330, sgl:SG1466, hip:CGSHiEE_05350, hip:CGSHiEE_01975, xtn:FD63_09970, hip:CGSHiEE_05335, hip:CGSHiEE_05340, hip:CGSHiEE_05345